One subsystem of KBase model GCF_000196835.1, a genome-scale metabolic model of Amycolatopsis mediterranei U32: 6 reactions and 13 genes.
The model file names no subsystems; reactions are grouped by the subsystem or pathway that their identifiers have in BiGG, VMH, KEGG or MetaCyc, so a group may be only a fragment of its pathway.

1. D-erythrose 4-phosphate:NAD+ oxidoreductase, EC 1.2.1.72
   H2O + NAD + D-Erythrose4-phosphate → NADH + 2 H+ + 4-Phosphoerythronate  (cytosol)
   Genes: AMED_2798

2. Pyridoxamine-5'-phosphate:oxygen oxidoreductase (deaminating), EC 1.4.3.5
   H2O + O2 + Pyridoxamine phosphate → NH3 + Pyridoxal phosphate + H2O2  (cytosol)
   Genes: AMED_8915 and AMED_0030 and AMED_2984 and AMED_6953 and AMED_8441

3. O-Phospho-4-hydroxy-L-threonine phospho-lyase (adding water), EC 4.2.3.1
   H2O + 4-(Phosphonooxy)-threonine → Phosphate + 4-Hydroxy-L-threonine  (cytosol)
   Genes: AMED_6687 and AMED_2023 and AMED_7794 and AMED_4603

4. Pyridoxal 5-phosphate synthase
   L-Glutamine + Glyceraldehyde3-phosphate + D-Ribulose5-phosphate → 3 H2O + Phosphate + Pyridoxal phosphate + L-Glutamate + H+  (cytosol)
   Genes: AMED_5305 or AMED_5314

5. O-Phospho-4-hydroxy-L-threonine:2-oxoglutarate aminotransferase, EC 2.6.1.52
   2-Oxoglutarate + 4-(Phosphonooxy)-threonine ⇌ L-Glutamate + 2-Oxo-3-hydroxy-4-phosphobutanoate  (cytosol)
   Genes: AMED_8460

6. Pyridoxine 5-phosphate:oxygen oxidoreductase (deaminating), EC 1.4.3.5
   O2 + Pyridoxine phosphate → Pyridoxal phosphate + H2O2  (cytosol)
   Genes: AMED_8915 and AMED_0030 and AMED_2984 and AMED_6953 and AMED_8441

Subsystem: Vitamin B6 metabolism